Phosphotransferase system (PTS) - Xanthomonas sp. SI
KEGG pathway xai02060
Organism: Xanthomonas sp. SI (Prokaryotes > Bacteria > other Gammaproteobacteria > Xanthomonas)
Genes are placed on KEGG's reference pathway by orthology. The organism may not use every step.
Only part of this genome's gene assignments is listed here.
Class: Environmental Information Processing > Membrane transport

Interactions and regulation (reference wiring, genes placed by orthology):
- Key: -> activation, -| inhibition, => induced expression, =| repressed expression, --- binding, -+- dissociation, ..> indirect effect, -/- lost interaction, ... state change.
- HEP75_01321 [ptsI] -> HEP75_01322 [ptsH] (phosphorylation)
- HEP75_01322 [ptsH] -> HEP75_01323 [manXa] (phosphorylation)
- HEP75_01323 [manXa] is linked to D-Mannose 6-phosphate (relation type not given)
- HEP75_01321 [ptsI] -> HEP75_02048 [fruB]/HEP75_01322 [ptsH] (phosphorylation)
- HEP75_02048 [fruB]/HEP75_01322 [ptsH] -> HEP75_02046 [fruA] (phosphorylation)
- D-Mannose is linked to HEP75_01323 [manXa] (relation type not given)
- HEP75_02047 [fruK] is linked to beta-D-Fructose 1,6-bisphosphate (relation type not given)
- Nitrogen is linked to HEP75_01326 [ptsN] (relation type not given)

Genes:
- HEP75_02047: 1-phosphofructokinase [K00882; EC 2.7.1.56]
- HEP75_02046: pts system fructose-specific eiibc component (eiibc-fru) [K02770; EC 2.7.1.202]
- HEP75_01322: HPr family phosphocarrier protein [K02784]
- HEP75_01323: PTS ascorbate IIA component [K02793; EC 2.7.1.191]
- HEP75_01326: nitrogen regulatory IIA protein [K02806; EC 2.7.1.-]
- HEP75_01321: phosphoenolpyruvate--protein phosphotransferase [K08483; EC 2.7.3.9]
- HEP75_02048: phosphoenolpyruvate--protein phosphotransferase [K23993; EC 2.7.3.9, 2.7.1.202]
